AGORA2 Acinetobacter baumannii AB 2009 04 02 7: Transport, periplasmatic (part 2 of 2)
Organism: Acinetobacter baumannii AB 2009 04 02 7
307 reactions.

reaction | equation | compartment | EC | gene rule | PMID
Glycyl-L-proline transport via ABC system, periplasmatic | ATP [cytosol] + Glycylproline [periplasm] + H2O [cytosol] → ADP [cytosol] + Glycylproline [cytosol] + H+ [cytosol] + phosphate [cytosol] | several | - | - | -
Glycyl-L-tyrosine diffusion extracellular to periplasm | Glycyl-L-tyrosine [extracellular space] ⇌ Glycyl-L-tyrosine [periplasm] | several | - | - | -
Glycyl-L-tyrosine transport via ABC system, periplasmatic | ATP [cytosol] + Glycyl-L-tyrosine [periplasm] + H2O [cytosol] → ADP [cytosol] + Glycyl-L-tyrosine [cytosol] + H+ [cytosol] + phosphate [cytosol] | several | - | - | -
Glycine diffusion extracellular to periplasm | Glycine [extracellular space] ⇌ Glycine [periplasm] | several | - | - | -
Glycine Reversible Transport via Proton Symport, periplasmatic | Glycine [periplasm] + H+ [periplasm] ⇌ Glycine [cytosol] + H+ [cytosol] | several | - | - | -
Water diffusion extracellular to periplasm | H2O [extracellular space] ⇌ H2O [periplasm] | several | - | - | -
H2O Transport via Diffusion, periplasmatic | H2O [periplasm] ⇌ H2O [cytosol] | several | - | - | -
Malonate diffusion extracellular to periplasm | Malonate [extracellular space] ⇌ Malonate [periplasm] | several | - | - | -
Transport of malonate [extraorganism-cytosol](secondary symport), periplasmatic | Malonate [periplasm] + Sodium [periplasm] ⇌ Malonate [cytosol] + Sodium [cytosol] | several | - | - | -
Hexadecanoate (n-C16:0) diffusion extracellular to periplasm | Hexadecanoate (n-C16:0) [extracellular space] ⇌ Hexadecanoate (n-C16:0) [periplasm] | several | - | - | -
Hexadecanoate transport via proton symport, periplasmatic | H+ [periplasm] + Hexadecanoate (n-C16:0) [periplasm] → H+ [cytosol] + Hexadecanoate (n-C16:0) [cytosol] | several | - | - | -
hexanesulfonate diffusion extracellular to periplasm | hexanesulfonate [extracellular space] ⇌ hexanesulfonate [periplasm] | several | - | - | -
hexanesulfonate transport via ABC system, periplasmatic | ATP [cytosol] + H2O [cytosol] + hexanesulfonate [periplasm] → ADP [cytosol] + H+ [cytosol] + hexanesulfonate [cytosol] + phosphate [cytosol] | several | - | - | -
Mercury (Hg+2) ABC transporter, periplasmatic | ATP [cytosol] + H2O [cytosol] + Hg2+ [cytosol] → ADP [cytosol] + H+ [cytosol] + Hg2+ [periplasm] + phosphate [cytosol] | several | - | - | -
Hg2+ diffusion extracellular to periplasm | Hg2+ [extracellular space] ⇌ Hg2+ [periplasm] | several | - | - | -
L-histidine diffusion extracellular to periplasm | L-histidine [extracellular space] ⇌ L-histidine [periplasm] | several | - | - | -
Transport of L-Histidine by Y+ Transporter, periplasmatic | L-histidine [cytosol] ⇌ L-histidine [periplasm] | several | - | - | -
L-histidine transport via ABC system, periplasmatic | ATP [cytosol] + H2O [cytosol] + L-histidine [periplasm] → ADP [cytosol] + H+ [cytosol] + L-histidine [cytosol] + phosphate [cytosol] | several | 3.6.3.21 | - | -
L histidine transport in via proton symport, periplasmatic | H+ [periplasm] + L-histidine [periplasm] → H+ [cytosol] + L-histidine [cytosol] | several | - | - | -
Hypoxanthine diffusion extracellular to periplasm | Hypoxanthine [extracellular space] ⇌ Hypoxanthine [periplasm] | several | - | - | -
Hypoxanthine Transport, periplasmatic | Hypoxanthine [periplasm] ⇌ Hypoxanthine [cytosol] | several | - | - | -
proton diffusion extracellular to periplasm | H+ [extracellular space] ⇌ H+ [periplasm] | several | - | - | -
L-isoleucine diffusion extracellular to periplasm | L-isoleucine [extracellular space] ⇌ L-isoleucine [periplasm] | several | - | - | -
L-isoleucine reversible transport via proton symport, periplasmatic | H+ [periplasm] + L-isoleucine [periplasm] ⇌ H+ [cytosol] + L-isoleucine [cytosol] | several | - | - | -
Isethionic acid diffusion extracellular to periplasm | Isethionic acid [extracellular space] ⇌ Isethionic acid [periplasm] | several | - | - | -
isethionate transport via ABC system, periplasmatic | ATP [cytosol] + H2O [cytosol] + Isethionic acid [periplasm] → ADP [cytosol] + H+ [cytosol] + Isethionic acid [cytosol] + phosphate [cytosol] | several | - | - | -
D-lactate diffusion extracellular to periplasm | D-lactate [extracellular space] ⇌ D-lactate [periplasm] | several | - | - | -
D-Lactate Transport via Proton Symport, periplasmatic | H+ [periplasm] + D-lactate [periplasm] ⇌ H+ [cytosol] + D-lactate [cytosol] | several | - | - | -
L-lactate diffusion extracellular to periplasm | L-lactate [extracellular space] ⇌ L-lactate [periplasm] | several | - | - | -
L-Lactate Reversible Transport via Proton Symport, periplasmatic | H+ [periplasm] + L-lactate [periplasm] ⇌ H+ [cytosol] + L-lactate [cytosol] | several | - | - | -
L-cysteate(1-) diffusion extracellular to periplasm | L-cysteate(1-) [extracellular space] ⇌ L-cysteate(1-) [periplasm] | several | - | - | -
L-cysteate transport via ABC system, periplasmatic | L-cysteate(1-) [periplasm] + ATP [cytosol] + H2O [cytosol] → L-cysteate(1-) [cytosol] + ADP [cytosol] + H+ [cytosol] + phosphate [cytosol] | several | - | - | -
L-leucine diffusion extracellular to periplasm | L-leucine [extracellular space] ⇌ L-leucine [periplasm] | several | - | - | -
L-leucine reversible transport via proton symport, periplasmatic | H+ [periplasm] + L-leucine [periplasm] ⇌ H+ [cytosol] + L-leucine [cytosol] | several | - | - | -
L-lysine diffusion extracellular to periplasm | L-lysine [extracellular space] ⇌ L-lysine [periplasm] | several | - | - | -
L-lysine transport out via proton antiport (cytoplasm to extracellular), periplasmatic | H+ [periplasm] + L-lysine [cytosol] → H+ [cytosol] + L-lysine [periplasm] | several | - | - | -
Maltose diffusion extracellular to periplasm | Maltose [extracellular space] ⇌ Maltose [periplasm] | several | - | - | -
maltose transport via PEP:Pyr PTS, periplasmatic | Maltose [periplasm] + Phosphoenolpyruvate [cytosol] → Maltose 6-phosphate [cytosol] + Pyruvate [cytosol] | several | - | - | -
(S)-malate(2-) diffusion extracellular to periplasm | L-malate [extracellular space] ⇌ L-malate [periplasm] | several | - | - | -
Malate transport via proton symport (2 H), periplasmatic | 2 H+ [periplasm] + L-malate [periplasm] → 2 H+ [cytosol] + L-malate [cytosol] | several | - | - | -
L-malate reversible transport via proton symport, periplasmatic | H+ [periplasm] + L-malate [periplasm] ⇌ H+ [cytosol] + L-malate [cytosol] | several | - | - | -
D-Mannose diffusion extracellular to periplasm | D-Mannose [extracellular space] ⇌ D-Mannose [periplasm] | several | - | - | -
D-mannose transport via PEP:Pyr PTS, periplasmatic | D-Mannose [periplasm] + Phosphoenolpyruvate [cytosol] → D-Mannose 6-phosphate [cytosol] + Pyruvate [cytosol] | several | - | - | -
methanol diffusion extracellular to periplasm | methanol [extracellular space] ⇌ methanol [periplasm] | several | - | - | -
Methanol Diffusion, periplasmatic | methanol [periplasm] ⇌ methanol [cytosol] | several | - | - | -
L-methionyl-L-alanine diffusion extracellular to periplasm | L-methionyl-L-alanine [extracellular space] ⇌ L-methionyl-L-alanine [periplasm] | several | - | - | -
L-methionyl-L-alanine transport via ABC system, periplasmatic | ATP [cytosol] + H2O [cytosol] + L-methionyl-L-alanine [periplasm] → ADP [cytosol] + H+ [cytosol] + L-methionyl-L-alanine [cytosol] + phosphate [cytosol] | several | - | - | -
L-methionine-R-sulfoxide diffusion extracellular to periplasm | L-methionine-R-sulfoxide [extracellular space] ⇌ L-methionine-R-sulfoxide [periplasm] | several | - | - | -
L-methionine R-oxide transport via ABC system, periplasmatic | ATP [cytosol] + H2O [cytosol] + L-methionine-R-sulfoxide [periplasm] → ADP [cytosol] + H+ [cytosol] + L-methionine-R-sulfoxide [cytosol] + phosphate [cytosol] | several | - | - | -
L-Methionine Sulfoxide diffusion extracellular to periplasm | L-Methionine Sulfoxide [extracellular space] ⇌ L-Methionine Sulfoxide [periplasm] | several | - | - | -
L-methionine S-oxide transport via ABC system, periplasmatic | ATP [cytosol] + H2O [cytosol] + L-Methionine Sulfoxide [periplasm] → ADP [cytosol] + H+ [cytosol] + L-Methionine Sulfoxide [cytosol] + phosphate [cytosol] | several | - | - | -
D-Methionine diffusion extracellular to periplasm | D-Methionine [extracellular space] ⇌ D-Methionine [periplasm] | several | - | - | -
D-methionine transport via ABC system, periplasmatic | ATP [cytosol] + H2O [cytosol] + D-Methionine [periplasm] → ADP [cytosol] + H+ [cytosol] + D-Methionine [cytosol] + phosphate [cytosol] | several | - | - | -
L-methionine diffusion extracellular to periplasm | L-methionine [extracellular space] ⇌ L-methionine [periplasm] | several | - | - | -
L-methionine transport via ABC system, periplasmatic | ATP [cytosol] + H2O [cytosol] + L-methionine [periplasm] → ADP [cytosol] + H+ [cytosol] + L-methionine [cytosol] + phosphate [cytosol] | several | - | - | -
magnesium diffusion extracellular to periplasm | magnesium [extracellular space] ⇌ magnesium [periplasm] | several | - | - | -
magnesium transport via ABC system, periplasmatic | ATP [cytosol] + H2O [cytosol] + magnesium [periplasm] → ADP [cytosol] + H+ [cytosol] + magnesium [cytosol] + phosphate [cytosol] | several | - | - | -
magnesium transport in/out via permease (no H+), periplasmatic | magnesium [cytosol] ⇌ magnesium [periplasm] | several | - | - | -
Menaquinone Secretion/ Uptake (Menaquinone 8), periplasmatic | Menaquinone 8 [cytosol] ⇌ Menaquinone 8 [periplasm] | several | - | - | -
Menaquinone 8 diffusion extracellular to periplasm | Menaquinone 8 [extracellular space] ⇌ Menaquinone 8 [periplasm] | several | - | - | -
Mn2+ diffusion extracellular to periplasm | Mn2+ [extracellular space] ⇌ Mn2+ [periplasm] | several | - | - | -
manganese transport in via proton symport, periplasmatic | H+ [periplasm] + Mn2+ [periplasm] → H+ [cytosol] + Mn2+ [cytosol] | several | - | - | -
D-Mannitol diffusion extracellular to periplasm | D-Mannitol [extracellular space] ⇌ D-Mannitol [periplasm] | several | - | - | -
mannitol transport via PEP:Pyr PTS, periplasmatic | D-Mannitol [periplasm] + Phosphoenolpyruvate [cytosol] → D-Mannitol 1-phosphate [cytosol] + Pyruvate [cytosol] | several | - | - | -
3-(n-Morpholino)Propanesulfonic Acid diffusion extracellular to periplasm | 3-(n-Morpholino)Propanesulfonic Acid [extracellular space] ⇌ 3-(n-Morpholino)Propanesulfonic Acid [periplasm] | several | - | - | -
MOPS transport via ABC system, periplasmatic | ATP [cytosol] + H2O [cytosol] + 3-(n-Morpholino)Propanesulfonic Acid [periplasm] → ADP [cytosol] + H+ [cytosol] + 3-(n-Morpholino)Propanesulfonic Acid [cytosol] + phosphate [cytosol] | several | - | - | -
methanesulfonate diffusion extracellular to periplasm | methanesulfonate [extracellular space] ⇌ methanesulfonate [periplasm] | several | - | - | -
methanesulfonate transport via ABC system (periplasm), periplasmatic | ATP [cytosol] + H2O [cytosol] + methanesulfonate [periplasm] → ADP [cytosol] + H+ [cytosol] + methanesulfonate [cytosol] + phosphate [cytosol] | several | - | - | -
Sodium diffusion extracellular to periplasm | Sodium [extracellular space] ⇌ Sodium [periplasm] | several | - | - | -
Nicotinate diffusion extracellular to periplasm | Nicotinate [extracellular space] ⇌ Nicotinate [periplasm] | several | - | - | -
Uptake of Nicotinic Acid , periplasmatic | Nicotinate [periplasm] → Nicotinate [cytosol] | several | - | - | -
Nitrosochloramphenicol diffusion extracellular to periplasm | Nitrosochloramphenicol [extracellular space] ⇌ Nitrosochloramphenicol [periplasm] | several | - | - | -
Nitrosochloramphenicol transport, reversible, hypothetical reaction, periplasmatic | Nitrosochloramphenicol [periplasm] ⇌ Nitrosochloramphenicol [cytosol] | several | - | - | -
Transport of Ammonium ion, periplasmatic | Ammonium [periplasm] ⇌ Ammonium [cytosol] | several | - | - | -
Ammonium diffusion extracellular to periplasm | Ammonium [extracellular space] ⇌ Ammonium [periplasm] | several | - | - | -
NMN diffusion extracellular to periplasm | NMN [extracellular space] ⇌ NMN [periplasm] | several | - | - | -
NMN permease, periplasmatic | NMN [periplasm] → NMN [cytosol] | several | - | - | -
Nitrite diffusion extracellular to periplasm | Nitrite [extracellular space] ⇌ Nitrite [periplasm] | several | - | - | -
Nitrate diffusion extracellular to periplasm | Nitrate [extracellular space] ⇌ Nitrate [periplasm] | several | - | - | -
nitrate transport via ABC system, periplasmatic | ATP [cytosol] + H2O [cytosol] + Nitrate [periplasm] → ADP [cytosol] + H+ [cytosol] + Nitrate [cytosol] + phosphate [cytosol] | several | 3.6.3.26 | - | -
nitrate transport in via proton symport, periplasmatic | H+ [periplasm] + Nitrate [periplasm] → H+ [cytosol] + Nitrate [cytosol] | several | - | - | -
Nitrazepam, Benzalin, Neozepam diffusion extracellular to periplasm | Nitrazepam, Benzalin, Neozepam [extracellular space] ⇌ Nitrazepam, Benzalin, Neozepam [periplasm] | several | - | - | -
Nitrazepam transport, reversible, hypothetical reaction, periplasmatic | Nitrazepam, Benzalin, Neozepam [periplasm] ⇌ Nitrazepam, Benzalin, Neozepam [cytosol] | several | - | - | -
O2 transport in via diffusion, periplasmatic | O2 [periplasm] → O2 [cytosol] | several | - | - | -
O2 diffusion extracellular to periplasm | O2 [extracellular space] ⇌ O2 [periplasm] | several | - | - | -
octadecanoate (n-C18:0) diffusion extracellular to periplasm | octadecanoate (n-C18:0) [extracellular space] ⇌ octadecanoate (n-C18:0) [periplasm] | several | - | - | -
Octadecanoate transport via proton symport, periplasmatic | H+ [periplasm] + octadecanoate (n-C18:0) [periplasm] → H+ [cytosol] + octadecanoate (n-C18:0) [cytosol] | several | - | - | -
Oxalate secretion by diffusion, periplasmatic | oxalate(2-) [cytosol] → oxalate(2-) [periplasm] | several | - | - | -
oxalate(2-) diffusion extracellular to periplasm | oxalate(2-) [extracellular space] ⇌ oxalate(2-) [periplasm] | several | - | - | -
phenylacetate diffusion extracellular to periplasm | phenylacetate [extracellular space] ⇌ phenylacetate [periplasm] | several | - | - | -
phenylacetate transport in via proton symporter, periplasmatic | H+ [periplasm] + phenylacetate [periplasm] ⇌ H+ [cytosol] + phenylacetate [cytosol] | several | - | - | -
Lead diffusion extracellular to periplasm | Lead [extracellular space] ⇌ Lead [periplasm] | several | - | - | -
Lead (Pb+2) ABC transporter, periplasmatic | ATP [cytosol] + H2O [cytosol] + Lead [cytosol] → ADP [cytosol] + H+ [cytosol] + Lead [periplasm] + phosphate [cytosol] | several | - | - | -
Protoheme diffusion extracellular to periplasm | Protoheme [extracellular space] ⇌ Protoheme [periplasm] | several | - | - | -
Heme transport via ABC system, periplasmatic | ATP [cytosol] + H2O [cytosol] + Protoheme [periplasm] → ADP [cytosol] + H+ [cytosol] + Protoheme [cytosol] + phosphate [cytosol] | several | - | - | -
L-phenylalanine diffusion extracellular to periplasm | L-phenylalanine [extracellular space] ⇌ L-phenylalanine [periplasm] | several | - | - | -
L-phenylalanine transport via proton symport, periplasmatic | H+ [periplasm] + L-phenylalanine [periplasm] → H+ [cytosol] + L-phenylalanine [cytosol] | several | - | - | -
Transport of L-Phenylalanine  via Diffusion, periplasmatic | L-phenylalanine [periplasm] ⇌ L-phenylalanine [cytosol] | several | - | - | -
keto-phenylpyruvate diffusion extracellular to periplasm | keto-phenylpyruvate [extracellular space] ⇌ keto-phenylpyruvate [periplasm] | several | - | - | -
Phenylpyruvate transport in via proton symport reversible, periplasmatic | H+ [periplasm] + keto-phenylpyruvate [periplasm] ⇌ H+ [cytosol] + keto-phenylpyruvate [cytosol] | several | - | - | -
Pimelate diffusion extracellular to periplasm | Pimelate [extracellular space] ⇌ Pimelate [periplasm] | several | - | - | -
pimelate transport via diffusion, reversible, periplasmatic | Pimelate [periplasm] ⇌ Pimelate [cytosol] | several | - | - | -
phosphate transport via ABC system, periplasmatic | ATP [cytosol] + H2O [cytosol] + phosphate [periplasm] → ADP [cytosol] + H+ [cytosol] + 2 phosphate [cytosol] | several | - | - | -
PIt6b irreversible, periplasmatic | H+ [periplasm] + phosphate [periplasm] → H+ [cytosol] + phosphate [cytosol] | several | - | - | -
PIt7ir, periplasmatic | 3 Sodium [periplasm] + phosphate [periplasm] → 3 Sodium [cytosol] + phosphate [cytosol] | several | - | - | -
hydrogenphosphate diffusion extracellular to periplasm | phosphate [extracellular space] ⇌ phosphate [periplasm] | several | - | - | -
(R)-Pantothenate diffusion extracellular to periplasm | (R)-Pantothenate [extracellular space] ⇌ (R)-Pantothenate [periplasm] | several | - | - | -
Pantothenate sodium symporter, periplasmatic | Sodium [periplasm] + (R)-Pantothenate [periplasm] → Sodium [cytosol] + (R)-Pantothenate [cytosol] | several | - | - | -
Diphosphate export via proton symport, periplasmatic | H+ [cytosol] + Diphosphate [cytosol] → H+ [periplasm] + Diphosphate [periplasm] | several | - | - | -
Diphosphate diffusion extracellular to periplasm | Diphosphate [extracellular space] ⇌ Diphosphate [periplasm] | several | - | - | -
L-proline diffusion extracellular to periplasm | L-proline [extracellular space] ⇌ L-proline [periplasm] | several | - | - | -
Transport of Proline via Pat4, periplasmatic | L-proline [periplasm] ⇌ L-proline [cytosol] | several | - | - | -
L-proline transport via ABC system, periplasmatic | ATP [cytosol] + H2O [cytosol] + L-proline [periplasm] → ADP [cytosol] + H+ [cytosol] + phosphate [cytosol] + L-proline [cytosol] | several | - | - | -
L proline transport in via proton symport, periplasmatic | H+ [periplasm] + L-proline [periplasm] → H+ [cytosol] + L-proline [cytosol] | several | - | - | -
Na+/Proline-L Symporter, periplasmatic | Sodium [periplasm] + L-proline [periplasm] → Sodium [cytosol] + L-proline [cytosol] | several | - | - | -
Riboflavin diffusion extracellular to periplasm | Riboflavin [extracellular space] ⇌ Riboflavin [periplasm] | several | - | - | -
riboflavin transport in via proton symport reversible, periplasmatic | H+ [periplasm] + Riboflavin [periplasm] ⇌ H+ [cytosol] + Riboflavin [cytosol] | several | - | - | -
Salicin diffusion extracellular to periplasm | Salicin [extracellular space] ⇌ Salicin [periplasm] | several | - | - | -
salicin transport via PEP:Pyr PTS, periplasmatic | Phosphoenolpyruvate [cytosol] + Salicin [periplasm] → Pyruvate [cytosol] + Salicin 6-phosphate [cytosol] | several | - | - | -
D-glucitol diffusion extracellular to periplasm | D-glucitol [extracellular space] ⇌ D-glucitol [periplasm] | several | - | - | -
D sorbitol transport via PEPPyr PTS, periplasmatic | Phosphoenolpyruvate [cytosol] + D-glucitol [periplasm] → Pyruvate [cytosol] + D-Sorbitol 6-phosphate [cytosol] | several | - | - | -
D-serine diffusion extracellular to periplasm | D-serine [extracellular space] ⇌ D-serine [periplasm] | several | - | - | -
d_Serine transport via proton symport, periplasmatic | H+ [periplasm] + D-serine [periplasm] ⇌ H+ [cytosol] + D-serine [cytosol] | several | - | - | -
L-serine diffusion extracellular to periplasm | L-serine [extracellular space] ⇌ L-serine [periplasm] | several | - | - | -
L-serine reversible transport via proton symport, periplasmatic | H+ [periplasm] + L-serine [periplasm] ⇌ H+ [cytosol] + L-serine [cytosol] | several | - | - | -
sulfate diffusion extracellular to periplasm | sulfate [extracellular space] ⇌ sulfate [periplasm] | several | - | - | -
sulfate transport in via proton symport, periplasmatic | H+ [periplasm] + sulfate [periplasm] ⇌ H+ [cytosol] + sulfate [cytosol] | several | - | - | -
sulfate transport via ABC system, periplasmatic | ATP [cytosol] + H2O [cytosol] + sulfate [periplasm] → ADP [cytosol] + H+ [cytosol] + phosphate [cytosol] + sulfate [cytosol] | several | 3.6.3.25 | - | -
Spermidine diffusion extracellular to periplasm | Spermidine [extracellular space] ⇌ Spermidine [periplasm] | several | - | - | -
spermidine transport via ABC system, periplasmatic | ATP [cytosol] + H2O [cytosol] + Spermidine [periplasm] → ADP [cytosol] + H+ [cytosol] + phosphate [cytosol] + Spermidine [cytosol] | several | 3.6.3.31 | - | -
Succinate diffusion extracellular to periplasm | Succinate [extracellular space] ⇌ Succinate [periplasm] | several | - | - | -
succinate transport via proton symport (2 H), periplasmatic | 2 H+ [periplasm] + Succinate [periplasm] → 2 H+ [cytosol] + Succinate [cytosol] | several | - | - | -
Succinate transport via diffusion, periplasmatic | Succinate [cytosol] ⇌ Succinate [periplasm] | several | - | - | -
Sucrose diffusion extracellular to periplasm | Sucrose [extracellular space] ⇌ Sucrose [periplasm] | several | - | - | -
sucrose transport via PEP:Pyr PTS, periplasmatic | Phosphoenolpyruvate [cytosol] + Sucrose [periplasm] → Pyruvate [cytosol] + Sucrose 6-phosphate [cytosol] | several | - | - | -
sulfoacetate diffusion extracellular to periplasm | sulfoacetate [extracellular space] ⇌ sulfoacetate [periplasm] | several | - | - | -
sulfoacetate transport via ABC system, periplasmatic | ATP [cytosol] + H2O [cytosol] + sulfoacetate [periplasm] → ADP [cytosol] + H+ [cytosol] + phosphate [cytosol] + sulfoacetate [cytosol] | several | - | - | -
Taurine diffusion extracellular to periplasm | Taurine [extracellular space] ⇌ Taurine [periplasm] | several | - | - | -
taurine transport via ABC system, periplasmatic | ATP [cytosol] + H2O [cytosol] + Taurine [periplasm] → ADP [cytosol] + H+ [cytosol] + phosphate [cytosol] + Taurine [cytosol] | several | 3.6.3.36 | - | -
Thiamin diffusion extracellular to periplasm | Thiamin [extracellular space] ⇌ Thiamin [periplasm] | several | - | - | -
Thiamine Transport in via Proton Antiport, periplasmatic | H+ [cytosol] + Thiamin [periplasm] ⇌ H+ [periplasm] + Thiamin [cytosol] | several | - | - | -
Trehalose diffusion extracellular to periplasm | Trehalose [extracellular space] ⇌ Trehalose [periplasm] | several | - | - | -
trehalose transport via PEP:Pyr PTS, periplasmatic | Phosphoenolpyruvate [cytosol] + Trehalose [periplasm] → Pyruvate [cytosol] + alpha,alpha-Trehalose 6-phosphate [cytosol] | several | 2.7.1.69 | - | -
L-tryptophan diffusion extracellular to periplasm | L-tryptophan [extracellular space] ⇌ L-tryptophan [periplasm] | several | - | - | -
L-tryptophan reversible transport via proton symport, periplasmatic | H+ [periplasm] + L-tryptophan [periplasm] ⇌ H+ [cytosol] + L-tryptophan [cytosol] | several | - | - | -
thiosulfate(2-) diffusion extracellular to periplasm | thiosulfate(2-) [extracellular space] ⇌ thiosulfate(2-) [periplasm] | several | - | - | -
thiosulfate transport via ABC system, periplasmatic | ATP [cytosol] + H2O [cytosol] + thiosulfate(2-) [periplasm] → ADP [cytosol] + H+ [cytosol] + phosphate [cytosol] + thiosulfate(2-) [cytosol] | several | 3.6.3.25 | - | -
tetradecanoate (n-C14:0) diffusion extracellular to periplasm | tetradecanoate (n-C14:0) [extracellular space] ⇌ tetradecanoate (n-C14:0) [periplasm] | several | - | - | -
Tetradecanoate transport via proton symport, periplasmatic | H+ [periplasm] + tetradecanoate (n-C14:0) [periplasm] → H+ [cytosol] + tetradecanoate (n-C14:0) [cytosol] | several | - | - | -
L-tyrosine diffusion extracellular to periplasm | L-tyrosine [extracellular space] ⇌ L-tyrosine [periplasm] | several | - | - | -
L-tyrosine reversible transport via proton symport, periplasmatic | H+ [periplasm] + L-tyrosine [periplasm] ⇌ H+ [cytosol] + L-tyrosine [cytosol] | several | - | - | -
uracil diffusion extracellular to periplasm | uracil [extracellular space] ⇌ uracil [periplasm] | several | - | - | -
uracil transport in via proton symport, periplasmatic | H+ [periplasm] + uracil [periplasm] → H+ [cytosol] + uracil [cytosol] | several | - | - | -
L-valine diffusion extracellular to periplasm | L-valine [extracellular space] ⇌ L-valine [periplasm] | several | - | - | -
L-valine reversible transport via proton symport, periplasmatic | H+ [periplasm] + L-valine [periplasm] ⇌ H+ [cytosol] + L-valine [cytosol] | several | - | - | -
Xanthine diffusion extracellular to periplasm | Xanthine [extracellular space] ⇌ Xanthine [periplasm] | several | - | - | -
xanthine transport in via proton symport, periplasmatic | H+ [periplasm] + Xanthine [periplasm] → H+ [cytosol] + Xanthine [cytosol] | several | - | - | -